Path2Models BMID000000140421: D-Glutamine and D-glutamate metabolism
Organism: Acidithiobacillus ferrooxidans (strain ATCC 53993)
6 reactions and 14 genes.
The model assigns no subsystems; reactions are grouped by the KEGG pathway of their KEGG reaction, so a group may be only a fragment of its pathway. Arrows are two-way because the pipeline did not curate directions.

1. UDP-N-acetylmuramoyl-L-alanine:D-glutamate ligase(ADP-forming) (MNXR5205_i), EC 6.3.2.9
   H(+) + ADP + phosphate + UDP-N-acetylmuramoyl-L-alanyl-D-glutamate(4-) <-> UDP-N-acetylmuramoyl-L-alaninate(3-) + ATP + D-glutamate  (intracellular)
   Genes: Lferr_0387 or MetaCyc_GHE0_389_MONOMER

2. glutamate racemase (MNXR31606_i), EC 5.1.1.3
   L-glutamate <-> D-glutamate  (intracellular)
   Genes: Lferr_2463 or MetaCyc_GHE0_2512_MONOMER

3. UDP-N-acetylmuramate:L-alanine ligase (ADP-forming) (MNXR55986_i), EC 6.3.2.8
   H(+) + UDP-N-acetylmuramoyl-L-alaninate(3-) + ADP + phosphate <-> ATP + L-alanine zwitterion + UDP-N-acetyl-alpha-D-muramate  (intracellular)
   Genes: Lferr_0384 or MetaCyc_GHE0_386_MONOMER

4. L-Glutamine amidohydrolase (MNXR32746_i), EC 1.4.1.13, 1.4.7.1, 3.5.1.2, 3.5.1.38, 4.3.3.6, 6.3.5.4, 6.3.5.5
   H2O + L-glutamine zwitterion <-> NH4(+) + L-glutamate  (intracellular)
   Genes: Lferr_0626 or MetaCyc_GHE0_804_MONOMER or MetaCyc_GHE0_805_MONOMER or MetaCyc_GHE0_893_MONOMER or MetaCyc_GHE0_894_MONOMER

5. L-glutamate:NAD+ oxidoreductase (deaminating) (MNXR32818_i), EC 1.4.1.2, 1.4.1.3, 1.4.1.4
   H2O + NAD(+) + L-glutamate <-> H(+) + NADH(2-) + NH4(+) + 2-oxoglutarate  (intracellular)
   Genes: Lferr_0877 or Lferr_0878 or Lferr_1687

6. L-Glutamate:NADP+ oxidoreductase (deaminating) (MNXR33333_i), EC 1.4.1.13, 1.4.1.2, 1.4.1.3, 1.4.1.4
   H2O + NADP(+) + L-glutamate <-> H(+) + NH4(+) + 2-oxoglutarate + NADPH  (intracellular)
   Genes: Lferr_0877 or Lferr_0878 or Lferr_1687 or MetaCyc_GHE0_893_MONOMER

Genes: Lferr_0384, MetaCyc_GHE0_386_MONOMER, Lferr_0387, MetaCyc_GHE0_389_MONOMER, Lferr_2463, MetaCyc_GHE0_2512_MONOMER, Lferr_0626, MetaCyc_GHE0_804_MONOMER, MetaCyc_GHE0_805_MONOMER, MetaCyc_GHE0_893_MONOMER, MetaCyc_GHE0_894_MONOMER, Lferr_0877, Lferr_0878, Lferr_1687